KBase model GCF_000237065.1: Reactions with no subsystem (part 1 of 2)
Organism: Pseudomonas ogarae
231 reactions and 261 genes.

- ATP + CoA + fa6 → PPi + AMP + fa6coa in the cytosol. FACOAL160(ISO) (EC 6.2.1.3), encoded by PSF113_RS36915 and PSF113_RS52080 and PSF113_RS45715 and PSF113_RS39195 and PSF113_RS47635 and PSF113_RS45840 and PSF113_RS36920 and PSF113_RS46005.
- fa6coa + 1-isohexadecanoyl-sn-glycerol 3-phosphate → CoA + H+ + 1,2-diisohexadecanoyl-sn-glycerol 3-phosphate in the cytosol. isohexadecanoyl-1-acylglycerol-3-phosphate O-acyltransferase (EC 2.3.1.51), encoded by PSF113_RS56865 and PSF113_RS30270 and PSF113_RS37195 and PSF113_RS51230.
- CTP + 1,2-diisohexadecanoyl-sn-glycerol 3-phosphate ⇌ PPi + H+ + CDP-1,2-diisohexadecanoylglycerol in the cytosol. isohexadecanoyl-phosphatidate cytidylyltransferase (EC 2.7.7.41), encoded by PSF113_RS36095 and PSF113_RS56870.
- L-Serine + CDP-1,2-diisohexadecanoylglycerol → CMP + 2 H+ + Diisohexadecanoylphosphatidylserine in the cytosol. isohexadecanoyl-CDPdiacylglycerol-serine O-phosphatidyltransferase (EC 2.7.8.8), encoded by PSF113_RS55640 and PSF113_RS44780.
- 2 H+ + Diisohexadecanoylphosphatidylserine ⇌ CO2 + Diisohexadecanoylphosphatidylethanolamine in the cytosol. isohexadecanoyl-phosphatidylserine decarboxylase (EC 4.1.1.65), encoded by PSF113_RS33075.
- Glycerol-3-phosphate + CDP-1,2-diisohexadecanoylglycerol ⇌ CMP + Diisohexadecanoylphosphatidylglycerophosphate in the cytosol. isohexadecanoyl-CDPdiacylglycerol:sn-glycerol-3-phosphate 3-phosphatidyltransferase (EC 2.7.8.5), encoded by PSF113_RS47025 and PSF113_RS56845.
- H2O + Diisohexadecanoylphosphatidylglycerophosphate → Phosphate + H+ + Diisohexadecanoylphosphatidylglycerol in the cytosol. isohexadecanoyl-Phosphatidylglycerophosphate phosphohydrolase (EC 3.1.3.27), encoded by PSF113_RS56985.
- 2 Diisohexadecanoylphosphatidylglycerol ⇌ Glycerol + Isohexadecanoylcardiolipin (B. subtilis) in the cytosol. isohexadecanoyl-cardiolipin synthase, encoded by PSF113_RS37225 and PSF113_RS60190 and PSF113_RS59590 and PSF113_RS57100.
- 2 Phosphatidylglycerol dioctadecanoyl ⇌ Glycerol + Stearoylcardiolipin (B. subtilis) in the cytosol. stearoyl-cardiolipin synthase, encoded by PSF113_RS37225 and PSF113_RS60190 and PSF113_RS59590 and PSF113_RS57100.
- 2 Diisoheptadecanoylphosphatidylglycerol ⇌ Glycerol + Isoheptadecanoylcardiolipin (B. subtilis) in the cytosol. isoheptadecanoyl-cardiolipin synthase, encoded by PSF113_RS37225 and PSF113_RS60190 and PSF113_RS59590 and PSF113_RS57100.
- 2 Dianteisoheptadecanoylphosphatidylglycerol ⇌ Glycerol + Anteisoheptadecanoylcardiolipin (B. subtilis) in the cytosol. anteisoheptadecanoyl-cardiolipin synthase, encoded by PSF113_RS37225 and PSF113_RS60190 and PSF113_RS59590 and PSF113_RS57100.
- 2 Phosphatidylglycerol ditetradecanoyl ⇌ Glycerol + Myristoylcardiolipin (B. subtilis) in the cytosol. myristoyl-cardiolipin synthase, encoded by PSF113_RS37225 and PSF113_RS60190 and PSF113_RS59590 and PSF113_RS57100.
- 2 Diisopentadecanoylphosphatidylglycerol ⇌ Glycerol + Isopentadecanoylcardiolipin (B. subtilis) in the cytosol. isopentadecanoyl-cardiolipin synthase, encoded by PSF113_RS37225 and PSF113_RS60190 and PSF113_RS59590 and PSF113_RS57100.
- 2 Phosphatidylglycerol dihexadecanoyl ⇌ Glycerol + Palmitoylcardiolipin (B. subtilis) in the cytosol. palmitoyl-cardiolipin synthase, encoded by PSF113_RS37225 and PSF113_RS60190 and PSF113_RS59590 and PSF113_RS57100.
- 2 Diisotetradecanoylphosphatidylglycerol ⇌ Glycerol + Isotetradecanoylcardiolipin (B. subtilis) in the cytosol. isotetradecanoyl-cardiolipin synthase, encoded by PSF113_RS37225 and PSF113_RS60190 and PSF113_RS59590 and PSF113_RS57100.
- 2 Dianteisopentadecanoylphosphatidylglycerol ⇌ Glycerol + Anteisopentadecanoylcardiolipin (B. subtilis) in the cytosol. anteisopentadecanoyl-cardiolipin synthase, encoded by PSF113_RS37225 and PSF113_RS60190 and PSF113_RS59590 and PSF113_RS57100.
- 35.5403 H2O + 40.1102 ATP + 0.00309647 NAD + 0.00309647 NADP + 0.00309647 CoA + 0.00309647 FAD + 0.00309647 Pyridoxal phosphate + 0.00309647 S-Adenosyl-L-methionine + 0.219088 L-Glutamate + 0.00309647 Heme + 0.00309647 Mn2+ + 0.50987 Glycine + 0.00309647 Zn2+ + 0.427934 L-Alanine + 0.135407 GTP + 0.285438 L-Lysine + 0.200831 L-Aspartate + 0.00309647 GSH + 0.00309647 Sulfate + 0.246697 L-Arginine + 0.0841036 CTP + 0.219088 L-Glutamine + 0.179456 L-Serine + 0.00309647 TPP + 0.00309647 Cu2+ + 0.127801 L-Methionine + 0.0908319 UTP + 0.00309647 Ca2+ + 0.0472019 L-Tryptophan + 0.154519 L-Phenylalanine + 0.120677 L-Tyrosine + 0.0761465 L-Cysteine + 0.00309647 Tetrahydrofolate + 0.00309647 Cl- + 0.375389 L-Leucine + 0.0125588 dATP + 0.00309647 Putrescine + 0.0792636 L-Histidine + 0.184355 L-Proline + 0.200831 L-Asparagine + 0.00309647 Co2+ + 0.352233 L-Valine + 0.211073 L-Threonine + 0.00309647 Calomide + 0.00309647 10-Formyltetrahydrofolate + 0.00309647 K+ + 0.00309647 Riboflavin + 0.019479 dGTP + 0.00309647 Mg + 0.00309647 Spermidine + 0.241799 L-Isoleucine + 0.00309647 5-Methyltetrahydrofolate + 0.019479 dCTP + 0.0125588 TTP + 0.00309647 Siroheme + 0.0250106 Bactoprenyl diphosphate + 0.00309647 Fe2+ + 0.00309647 fe3 + 0.00309647 ACP + 0.00309647 2-Demethylmenaquinone 8 + 0.0250106 core oligosaccharide lipid A + 0.00309647 Menaquinone 8 + 0.010648 phosphatidylethanolamine dioctadecanoyl + 0.010648 Phosphatidylglycerol dioctadecanoyl + 0.00309647 Ubiquinone-8 + 0.0250106 Peptidoglycan polymer (n subunits) + 0.010648 Diisoheptadecanoylphosphatidylethanolamine + 0.010648 Dianteisoheptadecanoylphosphatidylethanolamine + 0.010648 Diisoheptadecanoylphosphatidylglycerol + 0.010648 Dianteisoheptadecanoylphosphatidylglycerol + 0.010648 Stearoylcardiolipin (B. subtilis) + 0.010648 Isoheptadecanoylcardiolipin (B. subtilis) + 0.010648 Anteisoheptadecanoylcardiolipin (B. subtilis) + Protein biosynthesis + DNA replication + RNA transcription → 40 ADP + 39.9969 Phosphate + 0.484594 PPi + 40 H+ + 0.00309647 Dimethylbenzimidazole + 0.00309647 Cobinamide + Biomass + 0.00309647 apo-ACP + 0.0250106 Peptidoglycan polymer (n-1 subunits) in the cytosol. GramNegativeBiomass auto biomass, no gene assigned.
- Prenol-45n teichoic acid-glucose substituted + Peptidoglycan polymer (n-1 subunits) ⇌ H+ + Undecaprenylphosphate + glycerol teichoic acid (n=45), linked, glucose substituted in the cytosol. Teichoic acid (glucose substituted) export (EC 3.6.3.40), encoded by PSF113_RS40870.
- Prenol-45n teichoic acid + Peptidoglycan polymer (n-1 subunits) ⇌ H+ + Undecaprenylphosphate + glycerol teichoic acid (n=45), linked, unsubstituted in the cytosol. Teichoic acid (unsubstituted) export (EC 3.6.3.40), encoded by PSF113_RS40870.
- Prenol-45n teichoic acid-alanine substituted + Peptidoglycan polymer (n-1 subunits) ⇌ H+ + Undecaprenylphosphate + glycerol teichoic acid (n=45), linked, D-ala substituted in the cytosol. Teichoic acid (D-alanine substituted) export (EC 3.6.3.40), encoded by PSF113_RS40870.
- Undecaprenyl-diphospho-N-acetylmuramoyl--N-acetylglucosamine-L-ala-D-glu-meso-2-6-diaminopimeloyl-D-ala-D-ala + Peptidoglycan polymer (n-1 subunits) ⇌ Bactoprenyl diphosphate + Peptidoglycan polymer (n subunits) in the cytosol. Peptidoglycan subunit synthesis, encoded by PSF113_RS32430 and PSF113_RS55675.
- ATP + 1,2-Diisohexadecanoyl-sn-glycerol ⇌ ADP + 1,2-diisohexadecanoyl-sn-glycerol 3-phosphate in the cytosol. isohexadecanoyl-Diacylglycerol kinase (EC 2.7.1.107), encoded by PSF113_RS36400.
- Glycerol-3-phosphate + fa6coa → CoA + 1-isohexadecanoyl-sn-glycerol 3-phosphate in the cytosol. isohexadecanoyl-glycerol-3-phosphate O-acyltransferase (EC 2.3.1.15), encoded by PSF113_RS35980 or (PSF113_RS57650 and PSF113_RS51490).
- CoA + 2 H+ + 14-methyl-pentadecanoyl-ACP ⇌ fa6coa + ACP in the cytosol. 14-methyl-pentadecanoyl-ACP:[acyl-carrier-protein] transferase (EC 2.3.1.0), encoded by PSF113_RS48975 and PSF113_RS48970 and PSF113_RS58395 and PSF113_RS48990 and PSF113_RS51485.
- CoA + Myristoyl-ACP ⇌ Myristoyl-CoA + ACP in the cytosol. [Acyl-carrier-protein] acetyltransferase, encoded by PSF113_RS48975 and PSF113_RS48970 and PSF113_RS58395 and PSF113_RS48990 and PSF113_RS51485.
- Glycerol-3-phosphate + Myristoyl-CoA → CoA + 1-tetradecanoyl-sn-glycerol 3-phosphate in the cytosol. myristoyl-glycerol-3-phosphate O-acyltransferase (EC 2.3.1.15), encoded by PSF113_RS35980 or (PSF113_RS57650 and PSF113_RS51490).
- H+ + Myristoyl-CoA + 1-tetradecanoyl-sn-glycerol 3-phosphate → CoA + 1,2-ditetradecanoyl-sn-glycerol 3-phosphate in the cytosol. myristoyl-1-acylglycerol-3-phosphate O-acyltransferase (EC 2.3.1.51), encoded by PSF113_RS56865 and PSF113_RS30270 and PSF113_RS37195 and PSF113_RS51230.
- CoA + H+ + Octodecanoyl-ACP ⇌ strcoa + ACP in the cytosol. stearyl-ACP:[acyl-carrier-protein] transferase (EC 2.3.1.3), encoded by PSF113_RS48975 and PSF113_RS48970 and PSF113_RS48990 and PSF113_RS58395 and PSF113_RS51485.
- H+ + strcoa + 1-octadecanoyl-sn-glycerol 3-phosphate → CoA + 1,2-dioctadecanoyl-sn-glycerol 3-phosphate in the cytosol. stearoyl-1-acylglycerol-3-phosphate O-acyltransferase (EC 2.3.1.51), encoded by PSF113_RS56865 and PSF113_RS37195 and PSF113_RS30270 and PSF113_RS51230.
- CoA + 2 H+ + 13-methyl-tetra-decanoyl-ACP ⇌ fa3coa + ACP in the cytosol. 13-methyl-tetra-decanoyl-ACP:[acyl-carrier-protein] transferase (EC 2.3.1.0), encoded by PSF113_RS48975 and PSF113_RS48970 and PSF113_RS58395 and PSF113_RS48990 and PSF113_RS51485.
- Glycerol-3-phosphate + fa3coa → CoA + 1-isopentadecanoyl-sn-glycerol 3-phosphate in the cytosol. isopentadecanoyl-glycerol-3-phosphate O-acyltransferase (EC 2.3.1.15), encoded by PSF113_RS35980 or (PSF113_RS57650 and PSF113_RS51490).
- fa3coa + 1-isopentadecanoyl-sn-glycerol 3-phosphate → CoA + H+ + 1,2-diisopentadecanoyl-sn-glycerol 3-phosphate in the cytosol. isopentadecanoyl-1-acylglycerol-3-phosphate O-acyltransferase (EC 2.3.1.51), encoded by PSF113_RS56865 and PSF113_RS30270 and PSF113_RS37195 and PSF113_RS51230.
- ATP + 1,2-Diisopentadecanoyl-sn-glycerol ⇌ ADP + 1,2-diisopentadecanoyl-sn-glycerol 3-phosphate in the cytosol. isopentadecanoyl-Diacylglycerol kinase (EC 2.7.1.107), encoded by PSF113_RS36400.
- CTP + 1,2-diisopentadecanoyl-sn-glycerol 3-phosphate ⇌ PPi + H+ + CDP-1,2-diisopentadecanoylglycerol in the cytosol. isopentadecanoyl-phosphatidate cytidylyltransferase (EC 2.7.7.41), encoded by PSF113_RS36095 and PSF113_RS56870.
- Glycerol-3-phosphate + CDP-1,2-diisopentadecanoylglycerol ⇌ CMP + Diisopentadecanoylphosphatidylglycerophosphate in the cytosol. isopentadecanoyl-CDPdiacylglycerol:sn-glycerol-3-phosphate 3-phosphatidyltransferase (EC 2.7.8.5), encoded by PSF113_RS47025 and PSF113_RS56845.
- H2O + Diisopentadecanoylphosphatidylglycerophosphate → Phosphate + H+ + Diisopentadecanoylphosphatidylglycerol in the cytosol. isopentadecanoyl-Phosphatidylglycerophosphate phosphohydrolase (EC 3.1.3.27), encoded by PSF113_RS56985.
- L-Serine + CDP-1,2-diisopentadecanoylglycerol → CMP + 2 H+ + Diisopentadecanoylphosphatidylserine in the cytosol. isopentadecanoyl-CDPdiacylglycerol-serine O-phosphatidyltransferase (EC 2.7.8.8), encoded by PSF113_RS55640 and PSF113_RS44780.
- 2 H+ + Diisopentadecanoylphosphatidylserine ⇌ CO2 + Diisopentadecanoylphosphatidylethanolamine in the cytosol. isopentadecanoyl-phosphatidylserine decarboxylase (EC 4.1.1.65), encoded by PSF113_RS33075.
- 2-Methylbutyryl-CoA + ACP ⇌ CoA + H+ + 2-methylbutyryl-ACP in the cytosol. 2-methylbutanoyl-CoA:[acyl-carrier-protein] transferase (EC 2.3.1.0), encoded by PSF113_RS48975 and PSF113_RS48970 and PSF113_RS48990 and PSF113_RS58395 and PSF113_RS51485.
- Malonyl-acyl-carrierprotein- + 2-methylbutyryl-ACP → CO2 + ACP + 4-methyl-3-oxo-hexanoyl-ACP in the cytosol. 4-methyl-3-oxo-hexanoyl-ACP:malonyl-[acyl-carrier-protein] C-acyltransferase (decarboxylating) (EC 2.3.1.0), encoded by PSF113_RS38190 and PSF113_RS51470 and PSF113_RS44220 and PSF113_RS37780.
- Isobutyryl-CoA + ACP ⇌ CoA + H+ + isobutyryl-ACP in the cytosol. 2-methylpropionyl-CoA:[acyl-carrier-protein] transferase (EC 2.3.1.0), encoded by PSF113_RS48975 and PSF113_RS48970 and PSF113_RS58395 and PSF113_RS48990 and PSF113_RS51485.
- Malonyl-acyl-carrierprotein- + isobutyryl-ACP → CO2 + ACP + 4-methyl-3-oxo-pentanoyl-ACP in the cytosol. 2-methylpropionyl-ACP:malonyl-[acyl-carrier-protein] C-acyltransferase (decarboxylating) (EC 2.3.1.0), encoded by PSF113_RS38190 and PSF113_RS51470 and PSF113_RS44220 and PSF113_RS37780.
- CoA + 2 H+ + 14-methyl-hexa-decanoyl-ACP ⇌ fa12coa + ACP in the cytosol. 14-methyl-hexa-decanoyl-ACP:[acyl-carrier-protein] transferase (EC 2.3.1.0), encoded by PSF113_RS48975 and PSF113_RS48970 and PSF113_RS58395 and PSF113_RS48990 and PSF113_RS51485.
- fa12coa + 1-anteisoheptadecanoyl-sn-glycerol 3-phosphate → CoA + H+ + 1,2-dianteisoheptadecanoyl-sn-glycerol 3-phosphate in the cytosol. anteisoheptadecanoyl-1-acylglycerol-3-phosphate O-acyltransferase (EC 2.3.1.51), encoded by PSF113_RS56865 and PSF113_RS37195 and PSF113_RS30270 and PSF113_RS51230.
- ATP + 1,2-Dianteisoheptadecanoyl-sn-glycerol ⇌ ADP + 1,2-dianteisoheptadecanoyl-sn-glycerol 3-phosphate in the cytosol. anteisoheptadecanoyl-Diacylglycerol kinase (EC 2.7.1.107), encoded by PSF113_RS36400.
- CTP + 1,2-dianteisoheptadecanoyl-sn-glycerol 3-phosphate ⇌ PPi + H+ + CDP-1,2-dianteisoheptadecanoylglycerol in the cytosol. anteisoheptadecanoyl-phosphatidate cytidylyltransferase (EC 2.7.7.41), encoded by PSF113_RS36095 and PSF113_RS56870.
- L-Serine + CDP-1,2-dianteisoheptadecanoylglycerol → CMP + 2 H+ + Dianteisoheptadecanoylphosphatidylserine in the cytosol. anteisoheptadecanoyl-CDPdiacylglycerol-serine O-phosphatidyltransferase (EC 2.7.8.8), encoded by PSF113_RS55640 and PSF113_RS44780.
- 2 H+ + Dianteisoheptadecanoylphosphatidylserine ⇌ CO2 + Dianteisoheptadecanoylphosphatidylethanolamine in the cytosol. anteisoheptadecanoyl-phosphatidylserine decarboxylase (EC 4.1.1.65), encoded by PSF113_RS33075.
- Glycerol-3-phosphate + CDP-1,2-dianteisoheptadecanoylglycerol ⇌ CMP + Dianteisoheptadecanoylphosphatidylglycerophosphate in the cytosol. anteisoheptadecanoyl-CDPdiacylglycerol:sn-glycerol-3-phosphate 3-phosphatidyltransferase (EC 2.7.8.5), encoded by PSF113_RS47025 and PSF113_RS56845.
- H2O + Dianteisoheptadecanoylphosphatidylglycerophosphate → Phosphate + H+ + Dianteisoheptadecanoylphosphatidylglycerol in the cytosol. anteisoheptadecanoyl-Phosphatidylglycerophosphate phosphohydrolase (EC 3.1.3.27), encoded by PSF113_RS56985.
- Glycerol-3-phosphate + fa12coa → CoA + 1-anteisoheptadecanoyl-sn-glycerol 3-phosphate in the cytosol. anteisoheptadecanoyl-glycerol-3-phosphate O-acyltransferase (EC 2.3.1.15), encoded by PSF113_RS35980 or (PSF113_RS57650 and PSF113_RS51490).
- CoA + 2 H+ + 12-methyl-tetra-decanoyl-ACP ⇌ fa4coa + ACP in the cytosol. 12-methyl-tetra-decanoyl-ACP:[acyl-carrier-protein] transferase (EC 2.3.1.0), encoded by PSF113_RS48975 and PSF113_RS48970 and PSF113_RS58395 and PSF113_RS48990 and PSF113_RS51485.
- Glycerol-3-phosphate + fa4coa → CoA + 1-anteisopentadecanoyl-sn-glycerol 3-phosphate in the cytosol. anteisopentadecanoyl-glycerol-3-phosphate O-acyltransferase (EC 2.3.1.15), encoded by PSF113_RS35980 or (PSF113_RS57650 and PSF113_RS51490).
- fa4coa + 1-anteisopentadecanoyl-sn-glycerol 3-phosphate → CoA + H+ + 1,2-dianteisopentadecanoyl-sn-glycerol 3-phosphate in the cytosol. anteisopentadecanoyl-1-acylglycerol-3-phosphate O-acyltransferase (EC 2.3.1.51), encoded by PSF113_RS56865 and PSF113_RS37195 and PSF113_RS30270 and PSF113_RS51230.
- CTP + 1,2-dianteisopentadecanoyl-sn-glycerol 3-phosphate ⇌ PPi + H+ + CDP-1,2-dianteisopentadecanoylglycerol in the cytosol. anteisopentadecanoyl-phosphatidate cytidylyltransferase (EC 2.7.7.41), encoded by PSF113_RS36095 and PSF113_RS56870.
- L-Serine + CDP-1,2-dianteisopentadecanoylglycerol → CMP + 2 H+ + Dianteisopentadecanoylphosphatidylserine in the cytosol. anteisopentadecanoyl-CDPdiacylglycerol-serine O-phosphatidyltransferase (EC 2.7.8.8), encoded by PSF113_RS55640 and PSF113_RS44780.
- 2 H+ + Dianteisopentadecanoylphosphatidylserine ⇌ CO2 + Dianteisopentadecanoylphosphatidylethanolamine in the cytosol. anteisopentadecanoyl-phosphatidylserine decarboxylase (EC 4.1.1.65), encoded by PSF113_RS33075.
- Glycerol-3-phosphate + CDP-1,2-dianteisopentadecanoylglycerol ⇌ CMP + Dianteisopentadecanoylphosphatidylglycerophosphate in the cytosol. anteisopentadecanoyl-CDPdiacylglycerol:sn-glycerol-3-phosphate 3-phosphatidyltransferase (EC 2.7.8.5), encoded by PSF113_RS47025 and PSF113_RS56845.
- H2O + Dianteisopentadecanoylphosphatidylglycerophosphate → Phosphate + H+ + Dianteisopentadecanoylphosphatidylglycerol in the cytosol. anteisopentadecanoyl-Phosphatidylglycerophosphate phosphohydrolase (EC 3.1.3.27), encoded by PSF113_RS56985.
- ATP + 1,2-Dianteisopentadecanoyl-sn-glycerol ⇌ ADP + 1,2-dianteisopentadecanoyl-sn-glycerol 3-phosphate in the cytosol. anteisopentadecanoyl-Diacylglycerol kinase (EC 2.7.1.107), encoded by PSF113_RS36400.
- CoA + 2 H+ + 12-methyl-tridecanoyl-ACP ⇌ fa1coa + ACP in the cytosol. 12-methyl-tridecanoyl-ACP:[acyl-carrier-protein] transferase (EC 2.3.1.0), encoded by PSF113_RS48975 and PSF113_RS48970 and PSF113_RS58395 and PSF113_RS48990 and PSF113_RS51485.
- fa1coa + 1-isotetradecanoyl-sn-glycerol 3-phosphate → CoA + H+ + 1,2-diisotetradecanoyl-sn-glycerol 3-phosphate in the cytosol. isotetradecanoyl-1-acylglycerol-3-phosphate O-acyltransferase (EC 2.3.1.51), encoded by PSF113_RS56865 and PSF113_RS30270 and PSF113_RS37195 and PSF113_RS51230.
- CTP + 1,2-diisotetradecanoyl-sn-glycerol 3-phosphate ⇌ PPi + H+ + CDP-1,2-diisotetradecanoylglycerol in the cytosol. isotetradecanoyl-phosphatidate cytidylyltransferase (EC 2.7.7.41), encoded by PSF113_RS36095 and PSF113_RS56870.
- L-Serine + CDP-1,2-diisotetradecanoylglycerol → CMP + 2 H+ + Diisotetradecanoylphosphatidylserine in the cytosol. isotetradecanoyl-CDPdiacylglycerol-serine O-phosphatidyltransferase (EC 2.7.8.8), encoded by PSF113_RS55640 and PSF113_RS44780.
- 2 H+ + Diisotetradecanoylphosphatidylserine ⇌ CO2 + Diisotetradecanoylphosphatidylethanolamine in the cytosol. isotetradecanoyl-phosphatidylserine decarboxylase (EC 4.1.1.65), encoded by PSF113_RS33075.
- Glycerol-3-phosphate + CDP-1,2-diisotetradecanoylglycerol ⇌ CMP + Diisotetradecanoylphosphatidylglycerophosphate in the cytosol. isotetradecanoyl-CDPdiacylglycerol:sn-glycerol-3-phosphate 3-phosphatidyltransferase (EC 2.7.8.5), encoded by PSF113_RS47025 and PSF113_RS56845.
- H2O + Diisotetradecanoylphosphatidylglycerophosphate → Phosphate + H+ + Diisotetradecanoylphosphatidylglycerol in the cytosol. isotetradecanoyl-Phosphatidylglycerophosphate phosphohydrolase (EC 3.1.3.27), encoded by PSF113_RS56985.
- ATP + 1,2-Diisotetradecanoyl-sn-glycerol ⇌ ADP + 1,2-diisotetradecanoyl-sn-glycerol 3-phosphate in the cytosol. isotetradecanoyl-Diacylglycerol kinase (EC 2.7.1.107), encoded by PSF113_RS36400.
- Glycerol-3-phosphate + fa1coa → CoA + 1-isotetradecanoyl-sn-glycerol 3-phosphate in the cytosol. isotetradecanoyl-glycerol-3-phosphate O-acyltransferase (EC 2.3.1.15), encoded by PSF113_RS35980 or (PSF113_RS57650 and PSF113_RS51490).
- CoA + 2 H+ + 15-methyl-hexa-decanoyl-ACP ⇌ fa11coa + ACP in the cytosol. 15-methyl-hexa-decanoyl-ACP:[acyl-carrier-protein] transferase (EC 2.3.1.0), encoded by PSF113_RS48975 and PSF113_RS48970 and PSF113_RS58395 and PSF113_RS48990 and PSF113_RS51485.
- Glycerol-3-phosphate + fa11coa → CoA + 1-isoheptadecanoyl-sn-glycerol 3-phosphate in the cytosol. isoheptadecanoyl-glycerol-3-phosphate O-acyltransferase (EC 2.3.1.15), encoded by PSF113_RS35980 or (PSF113_RS57650 and PSF113_RS51490).
- fa11coa + 1-isoheptadecanoyl-sn-glycerol 3-phosphate → CoA + H+ + 1,2-diisoheptadecanoyl-sn-glycerol 3-phosphate in the cytosol. isoheptadecanoyl-1-acylglycerol-3-phosphate O-acyltransferase (EC 2.3.1.51), encoded by PSF113_RS56865 and PSF113_RS30270 and PSF113_RS37195 and PSF113_RS51230.
- ATP + 1,2-Diisoheptadecanoyl-sn-glycerol ⇌ ADP + 1,2-diisoheptadecanoyl-sn-glycerol 3-phosphate in the cytosol. isoheptadecanoyl-Diacylglycerol kinase (EC 2.7.1.107), encoded by PSF113_RS36400.
- CTP + 1,2-diisoheptadecanoyl-sn-glycerol 3-phosphate ⇌ PPi + H+ + CDP-1,2-diisoheptadecanoylglycerol in the cytosol. isoheptadecanoyl-phosphatidate cytidylyltransferase (EC 2.7.7.41), encoded by PSF113_RS36095 and PSF113_RS56870.
- L-Serine + CDP-1,2-diisoheptadecanoylglycerol → CMP + 2 H+ + Diisoheptadecanoylphosphatidylserine in the cytosol. isoheptadecanoyl-CDPdiacylglycerol-serine O-phosphatidyltransferase (EC 2.7.8.8), encoded by PSF113_RS55640 and PSF113_RS44780.
- 2 H+ + Diisoheptadecanoylphosphatidylserine ⇌ CO2 + Diisoheptadecanoylphosphatidylethanolamine in the cytosol. isoheptadecanoyl-phosphatidylserine decarboxylase (EC 4.1.1.65), encoded by PSF113_RS33075.
- Glycerol-3-phosphate + CDP-1,2-diisoheptadecanoylglycerol ⇌ CMP + Diisoheptadecanoylphosphatidylglycerophosphate in the cytosol. isoheptadecanoyl-CDPdiacylglycerol:sn-glycerol-3-phosphate 3-phosphatidyltransferase (EC 2.7.8.5), encoded by PSF113_RS47025 and PSF113_RS56845.
- H2O + Diisoheptadecanoylphosphatidylglycerophosphate → Phosphate + H+ + Diisoheptadecanoylphosphatidylglycerol in the cytosol. isoheptadecanoyl-Phosphatidylglycerophosphate phosphohydrolase (EC 3.1.3.27), encoded by PSF113_RS56985.
- Isovaleryl-CoA + ACP ⇌ CoA + H+ + isovaleryl-ACP in the cytosol. 3-methylbutanoyl-CoA:[acyl-carrier-protein] transferase (EC 2.3.1.0), encoded by PSF113_RS48975 and PSF113_RS48970 and PSF113_RS58395 and PSF113_RS48990 and PSF113_RS51485.
- Malonyl-acyl-carrierprotein- + isovaleryl-ACP → CO2 + ACP + 5-methyl-3-oxo-hexanoyl-ACP in the cytosol. 3-methylbutanoyl-ACP:malonyl-[acyl-carrier-protein] C-acyltransferase (decarboxylating) (EC 2.3.1.0), encoded by PSF113_RS38190 and PSF113_RS51470 and PSF113_RS44220 and PSF113_RS37780.
- NADPH + H+ + 5-methyl-3-oxo-hexanoyl-ACP ⇌ NADP + 5-methyl-3-hydroxy-hexanoyl-ACP in the cytosol. 5-methyl-3-oxo-hexanoyl-ACP:NADP+ oxidoreductase (EC 1.1.1.0), encoded by PSF113_RS47505 and PSF113_RS42990 and PSF113_RS34480 and PSF113_RS34460 and PSF113_RS53535 and PSF113_RS34510 and PSF113_RS47990 and PSF113_RS47630 and PSF113_RS47545 and PSF113_RS51480 and PSF113_RS47470 and PSF113_RS33710 and PSF113_RS41840 and PSF113_RS49350 and PSF113_RS47530.
- 5-methyl-3-hydroxy-hexanoyl-ACP → H2O + 5-methyl-trans-hex-2-enoyl-ACP in the cytosol. 5-methyl-3-hydroxy-hexanoyl-ACP hydro-lyase (EC 4.2.1.0), no gene assigned.
- NADH + H+ + 5-methyl-trans-hex-2-enoyl-ACP → NAD + 5-methyl-hexanoyl-ACP in the cytosol. 5-methyl-trans-hex-2-enoyl-ACP:NAD+ oxidoreductase (A-specific) (EC 1.3.1.0), encoded by PSF113_RS48770 and PSF113_RS47570.
- Malonyl-acyl-carrierprotein- + 5-methyl-hexanoyl-ACP → CO2 + ACP + 7-methyl-3-oxo-octanoyl-ACP in the cytosol. 5-methyl-hexanoyl-ACP:malonyl-[acyl-carrier-protein] C-acyltransferase (decarboxylating) (EC 2.3.1.0), encoded by PSF113_RS38190 and PSF113_RS51470 and PSF113_RS44220 and PSF113_RS37780.
- NADPH + H+ + 7-methyl-3-oxo-octanoyl-ACP ⇌ NADP + 7-methyl-3-hydroxy-octanoyl-ACP in the cytosol. 7-methyl-3-oxo-octanoyl-ACP:NADP+ oxidoreductase (EC 1.1.1.0), encoded by PSF113_RS47505 and PSF113_RS42990 and PSF113_RS34480 and PSF113_RS34460 and PSF113_RS53535 and PSF113_RS34510 and PSF113_RS47990 and PSF113_RS47630 and PSF113_RS47545 and PSF113_RS51480 and PSF113_RS47470 and PSF113_RS33710 and PSF113_RS41840 and PSF113_RS49350 and PSF113_RS47530.
- 7-methyl-3-hydroxy-octanoyl-ACP → H2O + 7-methyl-trans-oct-2-enoyl-ACP in the cytosol. 7-methyl-3-hydroxy-octanoyl-ACP hydro-lyase (EC 4.2.1.0), no gene assigned.
- NADH + H+ + 7-methyl-trans-oct-2-enoyl-ACP → NAD + 7-methyl-octanoyl-ACP in the cytosol. 7-methyl-trans-oct-2-enoyl-ACP:NAD+ oxidoreductase (A-specific) (EC 1.3.1.0), encoded by PSF113_RS48770 and PSF113_RS47570.
- Malonyl-acyl-carrierprotein- + 7-methyl-octanoyl-ACP → CO2 + ACP + 9-methyl-3-oxo-decanoyl-ACP in the cytosol. 7-methyl-octanoyl-ACP:malonyl-[acyl-carrier-protein] C-acyltransferase (decarboxylating) (EC 2.3.1.0), encoded by PSF113_RS38190 and PSF113_RS51470 and PSF113_RS44220 and PSF113_RS37780.
- NADPH + H+ + 9-methyl-3-oxo-decanoyl-ACP ⇌ NADP + 9-methyl-3-hydroxy-decanoyl-ACP in the cytosol. 9-methyl-3-oxo-decanoyl-ACP:NADP+ oxidoreductase (EC 1.1.1.0), encoded by PSF113_RS47505 and PSF113_RS42990 and PSF113_RS34480 and PSF113_RS34460 and PSF113_RS53535 and PSF113_RS34510 and PSF113_RS47990 and PSF113_RS47545 and PSF113_RS47630 and PSF113_RS51480 and PSF113_RS47470 and PSF113_RS33710 and PSF113_RS41840 and PSF113_RS49350 and PSF113_RS47530.
- 9-methyl-3-hydroxy-decanoyl-ACP → H2O + 9-methyl-trans-dec-2-enoyl-ACP in the cytosol. 9-methyl-3-hydroxy-decanoyl-ACP hydro-lyase (EC 4.2.1.0), no gene assigned.
- NADH + H+ + 9-methyl-trans-dec-2-enoyl-ACP → NAD + 9-methyl-decanoyl-ACP in the cytosol. 9-methyl-trans-dec-2-enoyl-ACP:NAD+ oxidoreductase (A-specific) (EC 1.3.1.0), encoded by PSF113_RS48770 and PSF113_RS47570.
- Malonyl-acyl-carrierprotein- + 9-methyl-decanoyl-ACP → CO2 + ACP + 11-methyl-3-oxo-dodecanoyl-ACP in the cytosol. 9-methyl-decanoyl-ACP:malonyl-[acyl-carrier-protein] C-acyltransferase (decarboxylating) (EC 2.3.1.0), encoded by PSF113_RS38190 and PSF113_RS51470 and PSF113_RS44220 and PSF113_RS37780.
- NADPH + H+ + 11-methyl-3-oxo-dodecanoyl-ACP ⇌ NADP + 11-methyl-3-hydroxy-dodecanoyl-ACP in the cytosol. 11-methyl-3-oxo-dodecanoyl-ACP:NADP+ oxidoreductase (EC 1.1.1.0), encoded by PSF113_RS42990 and PSF113_RS47505 and PSF113_RS34480 and PSF113_RS34460 and PSF113_RS53535 and PSF113_RS34510 and PSF113_RS47990 and PSF113_RS47630 and PSF113_RS47545 and PSF113_RS51480 and PSF113_RS49350 and PSF113_RS47470 and PSF113_RS33710 and PSF113_RS41840 and PSF113_RS47530.
- 11-methyl-3-hydroxy-dodecanoyl-ACP → H2O + 11-methyl-trans-dodec-2-enoyl-ACP in the cytosol. 11-methyl-3-hydroxy-dodecanoyl-ACP hydro-lyase (EC 4.2.1.0), no gene assigned.
- NADH + H+ + 11-methyl-trans-dodec-2-enoyl-ACP → NAD + 11-methyl-dodecanoyl-ACP in the cytosol. 11-methyl-trans-dodec-2-enoyl-ACP:NAD+ oxidoreductase (A-specific) (EC 1.3.1.0), encoded by PSF113_RS48770 and PSF113_RS47570.
- Malonyl-acyl-carrierprotein- + 11-methyl-dodecanoyl-ACP → CO2 + ACP + 13-methyl-3-oxo-tetra-decanoyl-ACP in the cytosol. 11-methyl-dodecanoyl-ACP:malonyl-[acyl-carrier-protein] C-acyltransferase (decarboxylating) (EC 2.3.1.0), encoded by PSF113_RS38190 and PSF113_RS51470 and PSF113_RS44220 and PSF113_RS37780.
- NADPH + H+ + 13-methyl-3-oxo-tetra-decanoyl-ACP ⇌ NADP + 13-methyl-3-hydroxy-tetra-decanoyl-ACP in the cytosol. 13-methyl-3-oxo-tetra-decanoyl-ACP:NADP+ oxidoreductase (EC 1.1.1.0), encoded by PSF113_RS47505 and PSF113_RS42990 and PSF113_RS34480 and PSF113_RS34460 and PSF113_RS53535 and PSF113_RS34510 and PSF113_RS47990 and PSF113_RS47630 and PSF113_RS47545 and PSF113_RS51480 and PSF113_RS49350 and PSF113_RS47470 and PSF113_RS33710 and PSF113_RS41840 and PSF113_RS47530.
- 13-methyl-3-hydroxy-tetra-decanoyl-ACP → H2O + 13-methyl-trans-tetra-dec-2-enoyl-ACP in the cytosol. 13-methyl-3-hydroxy-tetra-decanoyl-ACP hydro-lyase (EC 4.2.1.0), no gene assigned.
- NADH + H+ + 13-methyl-trans-tetra-dec-2-enoyl-ACP → NAD + 13-methyl-tetra-decanoyl-ACP in the cytosol. 13-methyl-trans-tetra-dec-2-enoyl-ACP:NAD+ oxidoreductase (A-specific) (EC 1.3.1.0), encoded by PSF113_RS48770 and PSF113_RS47570.
- Malonyl-acyl-carrierprotein- + 13-methyl-tetra-decanoyl-ACP → CO2 + ACP + 15-methyl-3-oxo-hexa-decanoyl-ACP in the cytosol. 13-methyl-tetra-decanoyl-ACP:malonyl-[acyl-carrier-protein] C-acyltransferase (decarboxylating) (EC 2.3.1.0), encoded by PSF113_RS38190 and PSF113_RS51470 and PSF113_RS44220 and PSF113_RS37780.
- NADPH + H+ + 15-methyl-3-oxo-hexa-decanoyl-ACP ⇌ NADP + 15-methyl-3-hydroxy-hexa-decanoyl-ACP in the cytosol. 15-methyl-3-oxo-hexa-decanoyl-ACP:NADP+ oxidoreductase (EC 1.1.1.0), encoded by PSF113_RS47505 and PSF113_RS42990 and PSF113_RS34480 and PSF113_RS34460 and PSF113_RS53535 and PSF113_RS34510 and PSF113_RS47990 and PSF113_RS47545 and PSF113_RS47630 and PSF113_RS51480 and PSF113_RS47470 and PSF113_RS33710 and PSF113_RS41840 and PSF113_RS49350 and PSF113_RS47530.
- 15-methyl-3-hydroxy-hexa-decanoyl-ACP → H2O + 15-methyl-trans-hexa-dec-2-enoyl-ACP in the cytosol. 15-methyl-3-hydroxy-hexa-decanoyl-ACP hydro-lyase (EC 4.2.1.0), no gene assigned.
- NADH + H+ + 15-methyl-trans-hexa-dec-2-enoyl-ACP → NAD + 15-methyl-hexa-decanoyl-ACP in the cytosol. 15-methyl-trans-hexa-dec-2-enoyl-ACP:NAD+ oxidoreductase (A-specific) (EC 1.3.1.0), encoded by PSF113_RS48770 and PSF113_RS47570.
- NADPH + H+ + 4-methyl-3-oxo-pentanoyl-ACP ⇌ NADP + 4-methyl-3-hydroxy-pentanoyl-ACP in the cytosol. 4-methyl-3-oxo-pentanoyl-ACP:NADP+ oxidoreductase (EC 1.1.1.0), encoded by PSF113_RS42990 and PSF113_RS47505 and PSF113_RS34480 and PSF113_RS34460 and PSF113_RS53535 and PSF113_RS34510 and PSF113_RS47990 and PSF113_RS47545 and PSF113_RS47630 and PSF113_RS51480 and PSF113_RS49350 and PSF113_RS47470 and PSF113_RS33710 and PSF113_RS41840 and PSF113_RS47530.
- NADPH + H+ + 4-methyl-3-oxo-hexanoyl-ACP ⇌ NADP + 4-methyl-3-hydroxy-hexanoyl-ACP in the cytosol. 4-methyl-3-oxo-hexanoyl-ACP:NADP+ oxidoreductase (EC 1.1.1.0), encoded by PSF113_RS42990 and PSF113_RS47505 and PSF113_RS34480 and PSF113_RS34460 and PSF113_RS53535 and PSF113_RS34510 and PSF113_RS47990 and PSF113_RS47630 and PSF113_RS47545 and PSF113_RS51480 and PSF113_RS47470 and PSF113_RS33710 and PSF113_RS41840 and PSF113_RS49350 and PSF113_RS47530.
- 4-methyl-3-hydroxy-hexanoyl-ACP → H2O + 4-methyl-trans-hex-2-enoyl-ACP in the cytosol. 4-methyl-3-hydroxy-hexanoyl-ACP hydro-lyase (EC 4.2.1.0), no gene assigned.
- NADH + H+ + 4-methyl-trans-hex-2-enoyl-ACP → NAD + 4-methyl-hexanoyl-ACP in the cytosol. 4-methyl-trans-hex-2-enoyl-ACP:NAD+ oxidoreductase (A-specific) (EC 1.3.1.0), encoded by PSF113_RS48770 and PSF113_RS47570.
- Malonyl-acyl-carrierprotein- + 4-methyl-hexanoyl-ACP → CO2 + ACP + 6-methyl-3-oxo-octanoyl-ACP in the cytosol. 4-methyl-hexanoyl-ACP:malonyl-[acyl-carrier-protein] C-acyltransferase (decarboxylating) (EC 2.3.1.0), encoded by PSF113_RS38190 and PSF113_RS51470 and PSF113_RS44220 and PSF113_RS37780.